manualGapfilling (sysbiolux/ISB705MetabolicNetworkModeling): Cysteine metabolism
Organism: Arabidopsis thaliana
10 reactions and 18 genes.

1. cystathionine beta-lyase, chloroplast / beta-cystathionase / cysteine lyase (CBL) (R02408_c)
   H2O_c + L-Cystine => NH3_c + Pyruvate_c + Thiocysteine  (unknownCompartment3)
   Note: GENE_LIST:
Gene Name:
Enzyme Name: cystathionine beta-lyase, chloroplast / beta-cystathionase / cysteine lyase (CBL)
EC: 4.4.1.1

2. steroid sulfotransferase, putative (R02435_c)
   2-Aminoacrylate + 3'-Phosphoadenylyl sulfate => Adenosine 3',5'-bisphosphate + L-Cysteate  (unknownCompartment3)
   Genes: SOT12
   Note: GENE_LIST: AT2G03760
Gene Name: F19B11.21
Enzyme Name: steroid sulfotransferase, putative
EC: 2.8.2.-

3. aspartate aminotransferase, cytoplasmic isozyme 2 / transaminase A (ASP4) (R02433_c)
   2-Oxoglutarate_c + L-Cysteate <=> 3-Sulfopyruvate + Glutamate  (unknownCompartment3)
   Genes: ASP4 or ASP1 or ASP5 or ASP3 or ASP2
   Note: GENE_LIST: AT1G62800 AT2G30970 AT4G31990 AT5G11520 AT5G19550
Gene Name:
Enzyme Name: aspartate aminotransferase, cytoplasmic isozyme 2 / transaminase A (ASP4)
EC: 2.6.1.1

4. aspartate aminotransferase, cytoplasmic isozyme 2 / transaminase A (ASP4) (R00896_c)
   Glutamate + Mercaptopyruvate => 2-Oxoglutarate_c + L-Cysteine  (unknownCompartment3)
   Genes: ASP4 or ASP1 or ASP5 or ASP3 or ASP2
   Note: GENE_LIST: AT1G62800 AT2G30970 AT4G31990 AT5G11520 AT5G19550
Gene Name:
Enzyme Name: aspartate aminotransferase, cytoplasmic isozyme 2 / transaminase A (ASP4)
EC: 2.6.1.1

5. aspartate aminotransferase, cytoplasmic isozyme 2 / transaminase A (ASP4) (R02619_c)
   2-Oxoglutarate_c + 3-Sulfino-L-alanine => 3-Sulfinylpyruvate + Glutamate  (unknownCompartment3)
   Genes: ASP4 or ASP1 or ASP5 or ASP3 or ASP2
   Note: GENE_LIST: AT1G62800 AT2G30970 AT4G31990 AT5G11520 AT5G19550
Gene Name:
Enzyme Name: aspartate aminotransferase, cytoplasmic isozyme 2 / transaminase A (ASP4)
EC: 2.6.1.1

6. cystathionine beta-lyase, chloroplast / beta-cystathionase / cysteine lyase (CBL) (R00782_c)
   H2O_c + L-Cysteine => Hydrogen sulfide_c + NH3_c + Pyruvate_c  (unknownCompartment3)
   Note: GENE_LIST:
Gene Name:
Enzyme Name: cystathionine beta-lyase, chloroplast / beta-cystathionase / cysteine lyase (CBL)
EC: 4.4.1.1

7. tRNA synthetase class I (C) family protein (R03650_c)
   ATP_c + L-Cysteine + tRNA(Cys)_c => AMP_c + L-Cysteinyl-tRNA(Cys)_c + Pyrophosphate_c  (unknownCompartment3)
   Genes: SYCO ARATH or AT3G56300 or AT5G38830
   Note: GENE_LIST: AT2G31170 AT3G56300 AT5G38830
Gene Name:
Enzyme Name: tRNA synthetase class I (C) family protein
EC: 6.1.1.16

8. L-lactate dehydrogenase, putative (R03104_c)
   Mercaptopyruvate + NADH => 3-Mercaptolactate + NAD+  (unknownCompartment3)
   Genes: AT4G17260
   Note: GENE_LIST: AT4G17260
Gene Name:
Enzyme Name: L-lactate dehydrogenase, putative
EC: 1.1.1.27

9. pyridoxal-5'-phosphate-dependent enzyme, beta family protein (R03132_c)
   O-Acetyl-L-serine + Thiosulfate => Acetate_c + S-Sulfo-L-cysteine  (unknownCompartment3)
   Genes: MTO1 or AT1G55880 or OASB or CS26 or CYSD1 or OASA2 or CYSC1 or DES1
   Note: GENE_LIST: AT1G55880 AT2G43750 AT3G01120 AT3G03630 AT3G04940 AT3G22460 AT3G61440 AT5G28030
Gene Name:
Enzyme Name: cystathionine gamma-synthase, chloroplast / O-succinylhomoserine (Thiol)-lyase (CGS) pyridoxal-5'-phosphate-dependent enzyme, beta family protein
EC: 2.5.1.47 2.5.1.48

10. pyridoxal-5'-phosphate-dependent enzyme, beta family protein (R04859_c)
   H+_c + O-Acetyl-L-serine + Thioredoxin + Thiosulfate => Acetate_c + L-Cysteine + Oxidized thioredoxin + Sulfite  (unknownCompartment3)
   Note: GENE_LIST:
Gene Name:
Enzyme Name: pyridoxal-5'-phosphate-dependent enzyme, beta family protein
EC: 2.5.1.49